Thiamine metabolism in Homo sapiens
Subsystem of O_786 (SysBioChalmers/EnzymeConstrained_humanModels), a genome-scale metabolic model of Homo sapiens. It holds 5 reactions and 3 genes.

1. HMR_4204, EC 2.7.6.2
   ATP + thiamin → AMP + H+ + thiamin-PP  (cytosol)
   Genes: TPK1

2. HMR_4206, EC 2.7.6.2
   ATP + thiamin-PP → ADP + thiamin-PPP  (cytosol)
   Genes: TPK1

3. HMR_4207, EC 3.6.1.28
   H2O + thiamin-PPP → H+ + Pi + thiamin-PP  (cytosol)
   Genes: THTPA

4. HMR_4208, EC 3.6.1.15
   H2O + thiamin-PP → H+ + Pi + thiamin-P  (cytosol)
   Genes: NTPCR

5. HMR_8744
   H2O + thiamin-PP → H+ + Pi + thiamin-P  (mitochondria)
   Genes: NTPCR